AGORA2 Desulfovibrio desulfuricans subsp desulfuricans str ATCC 27774: Nucleotide sugar metabolism
Organism: Desulfovibrio desulfuricans subsp desulfuricans str ATCC 27774
5 reactions and 10 genes.

1. GTP:alpha-D-glucose-1-phosphate guanylyltransferase (AGPGT)
   D-Glucose 1-phosphate + GTP + H+ -> GDP-glucose + Diphosphate  (cytosol)
   Genes: DDES_RS10780 or WP_012625667.1

2. CDP-3,6-dideoxy-D-glucose 2-epimerase (DDOGE)
   CDP-3,6-dideoxy-D-glucose <-> CDP-3,6-dideoxy-D-mannose  (cytosol)
   Genes: DDES_RS05355 or WP_012624647.1

3. ADP:glucose-1-phosphate adenylyltransferase (G1PAT)
   ADP + D-Glucose 1-phosphate + H+ <-> ADP alpha-D-glucoside(2-) + phosphate  (cytosol)
   Genes: WP_012624094.1 or DDES_RS02375

4. Glucose-1-Phosphate Thymidylyltransferase (G1PTT), EC 2.7.7.24
   dTTP + D-Glucose 1-phosphate + H+ -> dTDP-glucose(2-) + Diphosphate  (cytosol)
   Genes: DDES_RS02845 or WP_012624179.1

5. DTDPglucose 4, 6-Dehydratase (TDPGDH), EC 4.2.1.46
   dTDP-glucose(2-) -> dTDP-4-dehydro-6-deoxy-alpha-D-glucose(2-) + H2O  (cytosol)
   Genes: DDES_RS02840 or WP_012624178.1

Genes: DDES_RS10780, WP_012625667.1, DDES_RS05355, WP_012624647.1, WP_012624094.1, DDES_RS02375, DDES_RS02845, WP_012624179.1, DDES_RS02840, WP_012624178.1